One subsystem of SRR9275182.asm1 (Gibbons-Lab/2021_microbiome_course_data), a genome-scale metabolic model of an organism or community that the file does not name: 7 reactions and 12 genes.
The model file names no subsystems; reactions are grouped by the subsystem or pathway that their identifiers have in BiGG, VMH, KEGG or MetaCyc, so a group may be only a fragment of its pathway.

1. Alanine racemase, EC 5.1.1.1
   L-Alanine <-> D-Alanine  (cytosol)
   Genes: k141_28_127 or k141_62_69
   Rhea 20249, 20250; KEGG R00401; MetaNetX MNXR95693

2. L-alanine transaminase, EC 2.6.1.2
   2-Oxoglutarate + L-Alanine <-> L-Glutamate + Pyruvate  (cytosol)
   Genes: k141_1_61 or k141_36_3 or k141_46_28 or k141_54_10
   Rhea 19453, 19454; KEGG R00258; MetaNetX MNXR95698

3. Aspartate transaminase, EC 2.6.1.1
   2-Oxoglutarate + L-Aspartate <-> L-Glutamate + Oxaloacetate  (cytosol)
   Genes: k141_1_61 or k141_26_119 or k141_46_28 or k141_48_34 or k141_54_10
   Rhea 21824, 21825; KEGG R00355; MetaNetX MNXR96079

4. L-asparaginase, EC 3.5.1.1, 3.5.1.38, 3.5.5.4
   L-Asparagine + H2O -> L-Aspartate + Ammonium  (cytosol)
   Genes: k141_45_35 or k141_62_77
   Rhea 21016, 21017; KEGG R00485; MetaNetX MNXR96056

5. Asparagine synthase (glutamine-hydrolysing), EC 6.3.5.4
   L-Aspartate + ATP + L-Glutamine + H2O -> AMP + L-Asparagine + L-Glutamate + H+ + Diphosphate  (cytosol)
   Genes: k141_45_35
   Rhea 12228, 12229; KEGG R00578; MetaNetX MNXR96059

6. L-aspartate oxidase, EC 1.4.3.16, 1.4.3.2
   L-Aspartate + H2O + O2 -> Hydrogen peroxide + Ammonium + Oxaloacetate  (cytosol)
   Genes: k141_42_73
   Rhea 19025, 19026; KEGG R00357; MetaNetX MNXR96088

7. L-aspartase, EC 4.3.1.1
   L-Aspartate -> Fumarate + Ammonium  (cytosol)
   Genes: k141_28_65
   Rhea 16601, 16602; KEGG R00490; MetaNetX MNXR96099

Genes: k141_28_127, k141_62_69, k141_1_61, k141_36_3, k141_46_28, k141_54_10, k141_45_35, k141_62_77, k141_42_73, k141_28_65, k141_26_119, k141_48_34

Subsystem: Alanine and Aspartate Metabolism